One subsystem of SRR9221915.asm1 (Gibbons-Lab/2021_microbiome_course_data), a genome-scale metabolic model of an organism or community that the file does not name: 4 reactions and 1 gene.
The model file names no subsystems; reactions are grouped by the subsystem or pathway that their identifiers have in BiGG, VMH, KEGG or MetaCyc, so a group may be only a fragment of its pathway.

reaction | equation | compartment | EC | gene rule | PMID
3-Methyl-2-oxopentanoate:lipoamide oxidoreductase(decarboxylating and acceptor-2-methylpropanoylating) | (S)-3-Methyl-2-oxopentanoate + H+ + Lipoamide → S-(2-Methylbutanoyl)-dihydrolipoamide + CO2 | cytosol | 1.2.4.4 | - | -
S-2-methylbutanoyl-CoA enzyme N6-dihydrolipoyllysine | S-(2-Methylbutanoyl)-dihydrolipoamide + Coenzyme A ⇌ 2-Methylbutanoyl-CoA + Dihydrolipoamide | cytosol | - | - | -
Transport by Glut-5 Transporter into Extracellular Space | D-Glucarate [extracellular space] ⇌ D-Glucarate [cytosol] | several | - | - | -
NAD diphosphatase, peroxisomal | H2O + Nicotinamide adenine dinucleotide ⇌ AMP + NMN + 2 H+ | cytosol | - | k141_39_147 | -

Subsystem: Lipid Metabolism